# Teichoic acid biosynthesis - Blattabacterium sp. (Cryptocercus kyebangensis)
KEGG pathway blck00552
Organism: Blattabacterium sp. (Cryptocercus kyebangensis) (Prokaryotes > Bacteria > Bacteroidota > Blattabacterium)
The steps and any description are KEGG's general ones. This genome's genes are matched to them by orthology.
Class: Metabolism > Glycan biosynthesis and metabolism

Teichoic acids (TAs) are a class of cell surface glycopolymers found in the cell wall of Gram-positive bacteria. They are anionic polymers consisting of glycerol phosphate (GroP) or ribitol phosphate (RboP) repeat units linked by phosphodiester bonds. There are two types of teichoic acids: wall teichoic acid (WTA), which is attached to peptidoglycan by a disaccharide linkage unit, and lipoteichoic acid (LTA), which is attached to the plasma membrane by the Glc-DAG anchor. The repat units of both WTA and LTA may further be modified by glycosyl residues and/or D-alanine esters, generating structural variations.

Reactions:
- di-trans,poly-cis-Undecaprenyl diphosphate => di-trans,poly-cis-Undecaprenyl phosphate. di-trans,poly-cis-Undecaprenyl diphosphate + H2O <=> di-trans,poly-cis-Undecaprenyl phosphate + Orthophosphate (R05627, EC 3.6.1.27). Catalysed by undecaprenyl-diphosphatase: DM815_01785.
